Cofactor and Prosthetic Group Biosynthesis in an organism or community that the file does not name
Subsystem of SRR9220087.asm1 (Gibbons-Lab/2021_microbiome_course_data), a genome-scale metabolic model of an organism or community that the file does not name. It holds 101 reactions and 68 genes.
The model file names no subsystems; reactions are grouped by the subsystem or pathway that their identifiers have in BiGG, VMH, KEGG or MetaCyc, so a group may be only a fragment of its pathway.

1. 4-aminobenzoate synthase (ADCL), EC 4.1.3.38
   4-amino-4-deoxychorismate → 4-Aminobenzoate + H+ + Pyruvate  (cytosol)
   Genes: k141_17_106
   Rhea 16201, 16202; KEGG R05553; MetaNetX MNXR95436

2. Dihydropteroate synthase (DHPS2), EC 2.5.1.15
   4-Aminobenzoate + 6-hydroxymethyl-dihydropterin pyrophosphate → Dihydropteroate + Diphosphate  (cytosol)
   Genes: k141_12_6
   Rhea 19949, 19950; KEGG R03067; MetaNetX MNXR140085

3. Dihydrofolate synthase (DHFS), EC 6.3.2.12, 6.3.2.17
   ATP + Dihydropteroate + L-Glutamate → ADP + 7,8-Dihydrofolate + H+ + Phosphate  (cytosol)
   Genes: k141_17_12
   Rhea 23584, 23585; KEGG R02237; MetaNetX MNXR140043

4. Dihydrofolate reductase (DHFR), EC 1.5.1.3
   7,8-Dihydrofolate + H+ + NADPH ⇌ NADP+ + 5,6,7,8-Tetrahydrofolate  (cytosol)
   Genes: k141_12_6 or k141_17_82 or k141_22_24
   Rhea 15009, 15010; KEGG R00939; MetaNetX MNXR97401

5. 1-deoxy-D-xylulose 5-phosphate synthase (DXPS), EC 2.2.1.7
   Glyceraldehyde 3-phosphate + H+ + Pyruvate → CO2 + 1-deoxy-D-xylulose 5-phosphate  (cytosol)
   Genes: k141_74_145
   Rhea 12605, 12606; KEGG R05636; MetaNetX MNXR97831

6. 1-deoxy-D-xylulose reductoisomerase (DXPRIi), EC 1.1.1.267
   1-deoxy-D-xylulose 5-phosphate + H+ + NADPH → 2-C-methyl-D-erythritol 4-phosphate + NADP+  (cytosol)
   Genes: k141_63_25
   Rhea 13717, 13718; KEGG R05688; MetaNetX MNXR97830

7. Thiazole phosphate synthesis (THZPSN)
   ATP + L-Cysteine + 1-deoxy-D-xylulose 5-phosphate + L-Tyrosine → 4-Hydroxy-benzyl alcohol + 4-Methyl-5-(2-phosphoethyl)-thiazole + L-Alanine + AMP + CO2 + H2O + H+ + Diphosphate  (cytosol)
   Genes: k141_31_66 or k141_63_42
   MetaNetX MNXR104858

8. Thiamine-phosphate diphosphorylase (TMPPP), EC 2.5.1.3
   2-Methyl-4-amino-5-hydroxymethylpyrimidine diphosphate + 4-Methyl-5-(2-phosphoethyl)-thiazole + H+ → Diphosphate + Thiamin monophosphate  (cytosol)
   Genes: k141_46_6 or k141_85_33
   Rhea 22328, 22329; KEGG R03223; MetaNetX MNXR104908

9. Thiamine-phosphate kinase (TMPK), EC 2.7.4.16
   ATP + Thiamin monophosphate → ADP + Thiamine diphosphate  (cytosol)
   Genes: k141_61_56 or k141_63_42
   Rhea 15913, 15914; KEGG R00617; MetaNetX MNXR104907

10. Thiamin pyrophosphatase (TDP), EC 3.6.1.-, 3.6.1.15
   H2O + Thiamine diphosphate → H+ + Phosphate + Thiamin monophosphate  (cytosol)
   Genes: k141_74_100
   Rhea 27998, 27999; KEGG R00615; MetaNetX MNXR104756

11. Alanine transaminase (ALATA_L2)
   L-Alanine + Pyridoxal 5'-phosphate → Pyridoxamine 5'-phosphate + Pyruvate  (cytosol)
   Rhea 30023, 30024; MetaNetX MNXR95699

12. Pyridoxamine 5'-phosphate oxidase (PYAM5PO), EC 1.4.3.5
   H2O + O2 + Pyridoxamine 5'-phosphate → Hydrogen peroxide + Ammonium + Pyridoxal 5'-phosphate  (cytosol)
   Genes: k141_76_28
   Rhea 15817, 15818; KEGG R00277; MetaNetX MNXR103355

13. Pyridoxal 5-phosphate phosphatase (PYDXPP), EC 3.1.3.74
   H2O + Pyridoxal 5'-phosphate → Phosphate + Pyridoxal  (cytosol)
   Genes: k141_40_2 or k141_66_46
   Rhea 20533, 20534; KEGG R00173; MetaNetX MNXR103368

14. Pyridoxal 5-phosphate synthase (PYDXS), EC 4.3.3.6
   Glyceraldehyde 3-phosphate + L-Glutamine + D-Ribulose 5-phosphate ⇌ L-Glutamate + 3 H2O + H+ + Phosphate + Pyridoxal 5'-phosphate  (cytosol)
   Genes: k141_46_25
   KEGG R07456; MetaNetX MNXR103369

15. Glutamyl-tRNA synthetase (GLUTRS), EC 6.1.1.17, 6.1.1.24
   ATP + L-Glutamate + TRNA (Glu) → AMP + L-Glutamyl-tRNA(Glu) + Diphosphate  (cytosol)
   Genes: k141_16_21
   KEGG R05578; MetaNetX MNXR100295

16. Glutamyl-tRNA reductase (GLUTRR), EC 1.2.1.70
   L-Glutamyl-tRNA(Glu) + H+ + NADPH → L-Glutamate 1-semialdehyde + NADP+ + TRNA (Glu)  (cytosol)
   KEGG R04109; MetaNetX MNXR100294

17. Glutamate-1-semialdehyde aminotransferase (G1SAT), EC 5.4.3.8
   L-Glutamate 1-semialdehyde ⇌ 5-Amino-4-oxopentanoate  (cytosol)
   Rhea 14265, 14266; KEGG R02272; MetaNetX MNXR99850

18. Porphobilinogen synthase (PPBNGS), EC 4.2.1.24
   2 5-Amino-4-oxopentanoate → 2 H2O + H+ + Porphobilinogen  (cytosol)
   Rhea 24064, 24065; KEGG R00036; MetaNetX MNXR103095

19. O-Phospho-4-hydroxy-L-threonine:2-oxoglutarate aminotransferase (OHPBAT), EC 2.6.1.52
   L-Glutamate + 2-Oxo-3-hydroxy-4-phosphobutanoate ⇌ 2-Oxoglutarate + O-Phospho-4-hydroxy-L-threonine  (cytosol)
   Genes: k141_31_31
   Rhea 16573, 16574; KEGG R05085; MetaNetX MNXR102169

20. 4-Hydroxy-L-threonine synthase (4HTHRS), EC 4.2.3.1
   H2O + O-Phospho-4-hydroxy-L-threonine → 4-Hydroxy-L-threonine + Phosphate  (cytosol)
   Genes: k141_74_178
   Rhea 30659, 30660; KEGG R05086; MetaNetX MNXR95024

21. 4-Hydroxy-L-threonine kinase (4HTHRK), EC 2.7.1
   4-Hydroxy-L-threonine + ATP → ADP + H+ + O-Phospho-4-hydroxy-L-threonine  (cytosol)
   Genes: k141_74_179
   Rhea 28787, 28788; MetaNetX MNXR95023

22. 4-amino-2-methyl-5-phosphomethylpyrimidine synthetase (AMPMS2)
   5-amino-1-(5-phospho-D-ribosyl)imidazole + H2O + NAD+ → 4-Amino-2-methyl-5-phosphomethylpyrimidine + 2 Formate + 3 H+ + NADH  (cytosol)
   Genes: k141_85_32
   MetaNetX MNXR142626

23. Phosphomethylpyrimidine kinase (PMPK), EC 2.7.4.7
   4-Amino-2-methyl-5-phosphomethylpyrimidine + ATP → 2-Methyl-4-amino-5-hydroxymethylpyrimidine diphosphate + ADP  (cytosol)
   Genes: k141_85_33
   MetaNetX MNXR143305

24. 2-Methyl-4-amino-5-hydroxymethylpyrimidine diphosphatase (2MAHMP)
   2-Methyl-4-amino-5-hydroxymethylpyrimidine diphosphate + H2O → 4-Amino-2-methyl-5-phosphomethylpyrimidine + H+ + Phosphate  (cytosol)
   Genes: k141_66_46
   MetaNetX MNXR142616

25. L-aspartate oxidase (ASPO3)
   L-Aspartate + Ubiquinone-8 → H+ + Iminoaspartate + Ubiquinol-8  (cytosol)
   Genes: k141_61_45
   Rhea 28683, 28684; MetaNetX MNXR96091

26. Quinolinate synthase (QULNS), EC 2.5.1.72
   Dihydroxyacetone phosphate + Iminoaspartate → 2 H2O + Phosphate + Quinolinate  (cytosol)
   Genes: k141_61_46
   Rhea 25888, 25889; KEGG R04292; MetaNetX MNXR103400

27. Nicotinate-nucleotide diphosphorylase (carboxylating) (NNDPR), EC 2.4.2.19
   2 H+ + 5-Phospho-alpha-D-ribose 1-diphosphate + Quinolinate → CO2 + Nicotinate D-ribonucleotide + Diphosphate  (cytosol)
   Genes: k141_61_44
   Rhea 12733, 12734; KEGG R03348; MetaNetX MNXR101980

28. L-aspartate oxidase (ASPO4)
   L-Aspartate + Menaquinone 8 → H+ + Iminoaspartate + Menaquinol 8  (cytosol)
   Genes: k141_61_45
   Rhea 29191, 29192; MetaNetX MNXR96092

29. L-aspartate oxidase (ASPO5), EC 1.5.99
   L-Aspartate + Fumarate → H+ + Iminoaspartate + Succinate  (cytosol)
   Genes: k141_61_45
   Rhea 30043, 30044; MetaNetX MNXR96093

30. L-aspartate oxidase (ASPO6), EC 1.4.3.16
   L-Aspartate + O2 → Hydrogen peroxide + H+ + Iminoaspartate  (cytosol)
   Genes: k141_61_45
   Rhea 25876, 25877; KEGG R00481; MetaNetX MNXR96094

31. 4-(cytidine 5'-diphospho)-2-C-methyl-D-erythritol kinase (CDPMEK), EC 2.7.1.148
   4-(cytidine 5'-diphospho)-2-C-methyl-D-erythritol + ATP → 2-phospho-4-(cytidine 5'-diphospho)-2-C-methyl-D-erythritol + ADP + H+  (cytosol)
   Genes: k141_74_97
   Rhea 18437, 18438; KEGG R05634; MetaNetX MNXR96558

32. 2-C-methyl-D-erythritol 2,4-cyclodiphosphate synthase (MECDPS), EC 4.6.1.12
   2-phospho-4-(cytidine 5'-diphospho)-2-C-methyl-D-erythritol → 2-C-methyl-D-erythritol 2,4-cyclodiphosphate + CMP  (cytosol)
   Genes: k141_74_80
   Rhea 23864, 23865; KEGG R05637; MetaNetX MNXR101424

33. 2C-methyl-D-erythritol 2,4 cyclodiphosphate dehydratase (MECDPDH2)
   2-C-methyl-D-erythritol 2,4-cyclodiphosphate + NADH → 1-hydroxy-2-methyl-2-(E)-butenyl 4-diphosphate + H2O + NAD+  (cytosol)
   Genes: k141_63_27
   MetaNetX MNXR101448

34. 1-hydroxy-2-methyl-2-(E)-butenyl 4-diphosphate reductase (dmpp) (DMPPS), EC 1.17.1.2
   1-hydroxy-2-methyl-2-(E)-butenyl 4-diphosphate + H+ + NADH → Dimethylallyl diphosphate + H2O + NAD+  (cytosol)
   Genes: k141_59_11 or k141_85_19
   MetaNetX MNXR97524

35. Dimethylallyltranstransferase (DMATT), EC 2.5.1.1
   Dimethylallyl diphosphate + Isopentenyl diphosphate → Geranyl diphosphate + Diphosphate  (cytosol)
   Genes: k141_76_20
   Rhea 22408, 22409; KEGG R01658; MetaNetX MNXR97512

36. Geranyltranstransferase (GRTT), EC 2.5.1.10
   Geranyl diphosphate + Isopentenyl diphosphate → Farnesyl diphosphate + Diphosphate  (cytosol)
   Genes: k141_63_23 or k141_76_20
   Rhea 19361, 19362; KEGG R02003; MetaNetX MNXR99634

37. Octaprenyl pyrophosphate synthase (OCTDPS), EC 2.5.1.90
   Farnesyl diphosphate + 5 Isopentenyl diphosphate → All-trans-Octaprenyl diphosphate + 5 Diphosphate  (cytosol)
   Genes: k141_76_20
   Rhea 27798, 27799; KEGG R09248; MetaNetX MNXR102153

38. 1,4-dihydroxy-2-naphthoate octaprenyltransferase (DHNAOT4), EC 2.5.1.74
   1,4-Dihydroxy-2-naphthoate + H+ + All-trans-Octaprenyl diphosphate → 2-Demethylmenaquinol 8 + CO2 + Diphosphate  (cytosol)
   Genes: k141_81_2
   Rhea 30099, 30100; MetaNetX MNXR97408

39. S-adenosylmethione:2-demthylmenaquinole methyltransferase (menaquinone 8) (AMMQLT8), EC 2.1.1.163
   2-Demethylmenaquinol 8 + S-Adenosyl-L-methionine → S-Adenosyl-L-homocysteine + H+ + Menaquinol 8  (cytosol)
   Rhea 30063, 30064; MetaNetX MNXR95819

40. Hydroxybenzoate octaprenyltransferase (HBZOPT), EC 2.5.1.39
   4-Hydroxybenzoate + All-trans-Octaprenyl diphosphate → 3-Octaprenyl-4-hydroxybenzoate + Diphosphate  (cytosol)
   Rhea 27782, 27783; KEGG R05615; MetaNetX MNXR100566

41. Octaprenyl-hydroxybenzoate decarboxylase (OPHBDC), EC 4.1.1.98
   3-Octaprenyl-4-hydroxybenzoate + H+ → 2-Octaprenylphenol + CO2  (cytosol)
   Genes: k141_81_2
   Rhea 27778, 27779; KEGG R04986; MetaNetX MNXR102201

42. 2-Octaprenylphenol hydroxylase (OPHHX)
   2-Octaprenylphenol + 0.5 O2 → 2-Octaprenyl-6-hydroxyphenol  (cytosol)
   Genes: k141_45_17
   MetaNetX MNXR102203

43. Undecaprenyl diphosphate synthase (UDCPDPS), EC 2.5.1.31
   Farnesyl diphosphate + 8 Isopentenyl diphosphate + H+ → 8 Diphosphate + Undecaprenyl diphosphate  (cytosol)
   Genes: k141_63_23
   MetaNetX MNXR105043

44. 1-hydroxy-2-methyl-2-(E)-butenyl 4-diphosphate reductase (ipdp) (IPDPS), EC 1.17.1.2
   1-hydroxy-2-methyl-2-(E)-butenyl 4-diphosphate + H+ + NADH → H2O + Isopentenyl diphosphate + NAD+  (cytosol)
   Genes: k141_59_11 or k141_85_19
   MetaNetX MNXR100874

45. 1-Deoxy-D-xylulose kinase (DXYLK), EC 2.7.1
   ATP + 1-deoxy-D-xylulose → ADP + 1-deoxy-D-xylulose 5-phosphate + H+  (cytosol)
   Genes: k141_9_55
   Rhea 27990, 27991; MetaNetX MNXR97832

46. Erythrose 4-phosphate dehydrogenase (E4PD), EC 1.2.1.72
   D-Erythrose 4-phosphate + H2O + NAD+ ⇌ 4-Phospho-D-erythronate + 2 H+ + NADH  (cytosol)
   Genes: k141_82_10
   Rhea 12056, 12057; KEGG R01825; MetaNetX MNXR97842

47. Erythronate 4-phosphate (4per) dehydrogenase (PERD), EC 1.1.1.290
   4-Phospho-D-erythronate + NAD+ ⇌ H+ + NADH + 2-Oxo-3-hydroxy-4-phosphobutanoate  (cytosol)
   Genes: k141_31_30
   Rhea 18829, 18830; KEGG R04210; MetaNetX MNXR102495

48. GDP diphosphokinase (GDPDPK), EC 2.7.6.5
   ATP + GDP → AMP + H+ + Guanosine 3',5'-bis(diphosphate)  (cytosol)
   Genes: k141_22_9
   Rhea 28098, 28099; MetaNetX MNXR100088

49. Guanosine-3',5'-bis(diphosphate) 3'-diphosphatase (PPGPPDP), EC 3.1.7.2
   H2O + Guanosine 3',5'-bis(diphosphate) → GDP + Diphosphate  (cytosol)
   Genes: k141_22_9 or k141_52_107
   Rhea 14253, 14254; KEGG R00336; MetaNetX MNXR103109

50. Glutathione oxidoreductase (GTHOr), EC 1.8.1.7
   Oxidized glutathione + H+ + NADPH ⇌ 2 Reduced glutathione + NADP+  (cytosol)
   Rhea 11740, 11741; KEGG R00115; MetaNetX MNXR100098

51. Glutathione hydralase (periplasmic) (GTHRDHpp), EC 3.4.19.13
   Reduced glutathione + H2O → Cys Gly + L-Glutamate  (periplasm)
   Rhea 28807, 28808; KEGG R00494; MetaNetX MNXR100136

52. GTP cyclohydrolase I (GTPCI), EC 3.5.4.16
   GTP + H2O → 2-Amino-4-hydroxy-6-(erythro-1,2,3-trihydroxypropyl)dihydropteridine triphosphate + Formate + H+  (cytosol)
   Genes: k141_7_24
   Rhea 17473, 17474; KEGG R00424; MetaNetX MNXR100453

53. Dihydroneopterin triphosphate pyrophosphatase (DNTPPA), EC 3.6.1.67
   2-Amino-4-hydroxy-6-(erythro-1,2,3-trihydroxypropyl)dihydropteridine triphosphate + H2O → Dihydroneopterin monophosphate + H+ + Diphosphate  (cytosol)
   Genes: k141_12_37 or k141_35_1 or k141_52_14 or k141_66_5 or k141_74_20
   Rhea 25302, 25303; KEGG R04638; MetaNetX MNXR97680

54. Dihydroneopterin monophosphate dephosphorylase (DNMPPA), EC 3.6.1.-
   Dihydroneopterin monophosphate + H2O → Dihydroneopterin + Phosphate  (cytosol)
   Genes: k141_35_1 or k141_52_14 or k141_66_5 or k141_74_20
   Rhea 25306, 25307; KEGG R04621; MetaNetX MNXR126238

55. Dihydroneopterin aldolase reversible (DHNPA2r), EC 4.1.2.25
   Dihydroneopterin ⇌ 6-hydroxymethyl dihydropterin + Glycolaldehyde  (cytosol)
   Rhea 10540, 10541; KEGG R03504; MetaNetX MNXR125603

56. 6-hydroxymethyl-dihydropterin pyrophosphokinase (HPPK2), EC 2.7.6.3
   6-hydroxymethyl dihydropterin + ATP → 6-hydroxymethyl-dihydropterin pyrophosphate + AMP + H+  (cytosol)
   Genes: k141_12_6
   Rhea 11412, 11413; KEGG R03503; MetaNetX MNXR100694

57. GTP diphosphokinase (GTPDPK), EC 2.7.6.5
   ATP + GTP → AMP + Guanosine 3'-diphosphate 5'-triphosphate + H+  (cytosol)
   Genes: k141_22_9
   Rhea 22088, 22089; KEGG R00429; MetaNetX MNXR100457

58. Guanosine 3'-diphosphate 5'-triphosphate 3'-diphosphatase (GDPTPDP), EC 3.1.7.2
   Guanosine 3'-diphosphate 5'-triphosphate + H2O → GTP + Diphosphate  (cytosol)
   Genes: k141_22_9 or k141_52_107
   Rhea 33055, 33056; MetaNetX MNXR100094

59. Hydroxyethylthiazole kinase (HETZK), EC 2.7.1.50
   4-Methyl-5-(2-hydroxyethyl)-thiazole + ATP → 4-Methyl-5-(2-phosphoethyl)-thiazole + ADP + H+  (cytosol)
   Genes: k141_46_6 or k141_46_8
   Rhea 24212, 24213; KEGG R04448; MetaNetX MNXR100611

60. Hydroxymethylpyrimidine kinase (ATP) (HMPK1), EC 2.7.1.49
   4-Amino-5-hydroxymethyl-2-methylpyrimidine + ATP → 4-Amino-2-methyl-5-phosphomethylpyrimidine + ADP + H+  (cytosol)
   Genes: k141_85_33
   MetaNetX MNXR143164

61. Isochorismate synthase (ICHORS), EC 5.4.4.2
   Chorismate ⇌ Isochorismate  (cytosol)
   Rhea 18985, 18986; KEGG R01717; MetaNetX MNXR100784

62. Isochorismatase (ICHORT), EC 3.3.2.1
   H2O + Isochorismate → 2,3-Dihydro-2,3-dihydroxybenzoate + Pyruvate  (cytosol)
   Rhea 11112, 11113; KEGG R03037; MetaNetX MNXR100785

63. 2,3-dihydro-2,3-dihydroxybenzoate dehydrogenase (DHBD), EC 1.3.1.28
   2,3-Dihydro-2,3-dihydroxybenzoate + NAD+ ⇌ 2,3-Dihydroxybenzoate + H+ + NADH  (cytosol)
   Genes: k141_10_24
   Rhea 23824, 23825; KEGG R01505; MetaNetX MNXR97368

64. L threonine kinase (LTHRK), EC 2.7.1.177
   ATP + L-Threonine → ADP + H+ + L-Threonine O-3-phosphate  (cytosol)
   Genes: k141_35_53 or k141_61_22
   Rhea 33707, 33708; KEGG R06531; MetaNetX MNXR101251

65. L threonine phosphate decarboxylase (THRPDC), EC 4.1.1.81
   H+ + L-Threonine O-3-phosphate → D-1-Aminopropan-2-ol O-phosphate + CO2  (cytosol)
   Genes: k141_16_10
   Rhea 11492, 11493; KEGG R06530; MetaNetX MNXR104843

66. NAD diphosphatase (NADDP), EC 3.6.1.22, 3.6.1.9
   H2O + NAD+ → AMP + 2 H+ + NMN  (cytosol)
   Genes: k141_75_18
   Rhea 11800, 11801; KEGG R00103; MetaNetX MNXR101861

67. Nicotinamide-nucleotide adenylyltransferase (NMNAT), EC 2.7.7.1, 2.7.7.18
   ATP + H+ + NMN → NAD+ + Diphosphate  (cytosol)
   Genes: k141_3_4
   Rhea 21360, 21361; KEGG R00137; MetaNetX MNXR95841

68. NAD kinase (NADK), EC 2.7.1.23
   ATP + NAD+ → ADP + H+ + NADP+  (cytosol)
   Genes: k141_17_116
   Rhea 18629, 18630; KEGG R00104; MetaNetX MNXR101882

69. NAD synthase (nh3) (NADS1), EC 6.3.1.5, 6.3.5.1
   ATP + Deamino-NAD+ + Ammonium → AMP + H+ + NAD+ + Diphosphate  (cytosol)
   Genes: k141_9_41
   Rhea 21188, 21189; KEGG R00189; MetaNetX MNXR101897

70. Nicotinic acid mononucleotide pyrophosphorylase (NAMNPP), EC 6.3.4.21
   ATP + H2O + Nicotinate + 5-Phospho-alpha-D-ribose 1-diphosphate → ADP + Nicotinate D-ribonucleotide + Phosphate + Diphosphate  (cytosol)
   Genes: k141_31_48
   Rhea 36163, 36164; KEGG R01724; MetaNetX MNXR101909

71. Naphthoate synthase (NPHS), EC 4.1.3.36
   O-Succinylbenzoyl-CoA → CoA + 1,4-Dihydroxy-2-naphthoate  (cytosol)
   Rhea 15525, 15526; KEGG R04150; MetaNetX MNXR102012

72. PDBL_3
   Dihydroxyacetone phosphate + L-Glutamine + D-Ribulose 5-phosphate → L-Glutamate + 3 H2O + H+ + Phosphate + Pyridoxal 5'-phosphate  (cytosol)
   Genes: k141_46_25

73. PDBL_4
   Dihydroxyacetone phosphate + L-Glutamine + Alpha-D-Ribose 5-phosphate → L-Glutamate + 3 H2O + H+ + Phosphate + Pyridoxal 5'-phosphate  (cytosol)
   Genes: k141_46_25

74. Uroporphyrinogen-III synthase (UPP3S), EC 4.2.1.75
   Hydroxymethylbilane → H2O + Uroporphyrinogen III  (cytosol)
   Genes: k141_17_132 or k141_17_134
   Rhea 18965, 18966; KEGG R03165; MetaNetX MNXR105139

75. Uroporphyrinogen methyltransferase (UPP3MT), EC 2.1.1.107
   2 S-Adenosyl-L-methionine + Uroporphyrinogen III → 2 S-Adenosyl-L-homocysteine + Dihydrosirohydrochlorin + H+  (cytosol)
   Genes: k141_16_2 or k141_17_132 or k141_17_134
   Rhea 32459, 32460; KEGG R03194; MetaNetX MNXR105137

76. Sirohydrochlorin dehydrogenase (NAD) (SHCHD2), EC 1.3.1.76
   Dihydrosirohydrochlorin + NAD+ → H+ + NADH + Sirohydrochlorin  (cytosol)
   Genes: k141_17_134
   Rhea 15613, 15614; KEGG R03947; MetaNetX MNXR104373

77. Sirohydrochlorin ferrochelatase (SHCHF), EC 4.99.1.4
   Fe2+ + Sirohydrochlorin → 3 H+ + Siroheme  (cytosol)
   Genes: k141_17_134
   Rhea 24360, 24361; KEGG R02864; MetaNetX MNXR104375

78. Uroporphyrinogen decarboxylase (uroporphyrinogen III) (UPPDC1), EC 4.1.1.37
   4 H+ + Uroporphyrinogen III → 4 CO2 + Coproporphyrinogen III  (cytosol)
   Rhea 19865, 19866; KEGG R03197; MetaNetX MNXR105140

79. Coproporphyrinogen oxidase (O2 required) (CPPPGO), EC 1.3.3.3
   Coproporphyrinogen III + 2 H+ + O2 → 2 CO2 + 2 H2O + Protoporphyrinogen IX  (cytosol)
   Genes: k141_63_49
   Rhea 18257, 18258; KEGG R03220; MetaNetX MNXR96880

80. Protoporphyrinogen oxidase (aerobic) (PPPGO), EC 1.3.3.4
   1.5 O2 + Protoporphyrinogen IX → 3 H2O + Protoporphyrin  (cytosol)
   Genes: k141_81_11
   MetaNetX MNXR103128

81. Ferrochelatase (FCLT), EC 4.99.1.1
   Fe2+ + Protoporphyrin → 2 H+ + Protoheme  (cytosol)
   Rhea 22584, 22585; KEGG R00310; MetaNetX MNXR99471

82. Oxygen Independent coproporphyrinogen-III oxidase (CPPPGO2), EC 1.3.98.3, 1.3.99.22
   2 S-Adenosyl-L-methionine + Coproporphyrinogen III → 2 CO2 + 2 5'-Deoxyadenosine + 2 L-Methionine + Protoporphyrinogen IX  (cytosol)
   Genes: k141_63_49
   Rhea 15425, 15426; KEGG R06895; MetaNetX MNXR96881

83. 5'-deoxyadenosine nuclosidase (5DOAN)
   5'-Deoxyadenosine + H2O → 5'-deoxyribose + Adenine  (cytosol)
   Rhea 29859, 29860; MetaNetX MNXR95069

84. 5-amino-6-(5-phosphoribosylamino)uracil reductase (APRAUR), EC 1.1.1.193
   5-Amino-6-(5'-phosphoribosylamino)uracil + H+ + NADPH → 5-Amino-6-(5'-phosphoribitylamino)uracil + NADP+  (cytosol)
   Rhea 17845, 17846; KEGG R03458; MetaNetX MNXR95898

85. Pyrimidine phosphatase (PMDPHT), EC 3.1.3.-, 3.1.3.104
   5-Amino-6-(5'-phosphoribitylamino)uracil + H2O → 4-(1-D-Ribitylamino)-5-aminouracil + Phosphate  (cytosol)
   Rhea 25197, 25198; KEGG R07280; MetaNetX MNXR96145

86. Riboflavin synthase (RBFSa), EC 2.5.1.78, 2.5.1.9
   4-(1-D-Ribitylamino)-5-aminouracil + 3,4-dihydroxy-2-butanone 4-phosphate → 6,7-Dimethyl-8-(1-D-ribityl)lumazine + 2 H2O + Phosphate  (cytosol)
   KEGG R04457; MetaNetX MNXR97501

87. Riboflavin synthase (RBFSb), EC 2.5.1.9
   2 6,7-Dimethyl-8-(1-D-ribityl)lumazine → 4-(1-D-Ribitylamino)-5-aminouracil + Riboflavin C17H20N4O6  (cytosol)
   Rhea 20772, 20773; KEGG R00066; MetaNetX MNXR103430

88. Riboflavin kinase (RBFK), EC 2.7.1.26
   ATP + Riboflavin C17H20N4O6 → ADP + FMN C17H19N4O9P + H+  (cytosol)
   Genes: k141_17_63
   Rhea 14357, 14358; KEGG R00549; MetaNetX MNXR103429

89. FMN adenylyltransferase (FMNAT), EC 2.7.7.2
   ATP + FMN C17H19N4O9P + H+ → FAD + Diphosphate  (cytosol)
   Genes: k141_17_63
   Rhea 17237, 17238; KEGG R00161; MetaNetX MNXR95501

90. FMN reductase (FMNRx2), EC 1.5.1.-, 1.5.1.38, 1.5.1.39
   FMN C17H19N4O9P + H+ + NADPH → Reduced FMN + NADP+  (cytosol)
   Genes: k141_26_49 or k141_83_3
   Rhea 21624, 21625; KEGG R05706; MetaNetX MNXR99597

91. 3,4-Dihydroxy-2-butanone-4-phosphate synthase (DB4PS), EC 4.1.99.12
   D-Ribulose 5-phosphate → 3,4-dihydroxy-2-butanone 4-phosphate + Formate  (cytosol)
   KEGG R07281; MetaNetX MNXR97178

92. 3-methyl-2-oxobutanoate hydroxymethyltransferase (MOHMT), EC 2.1.2.11
   3-Methyl-2-oxobutanoate + H2O + 5,10-Methylenetetrahydrofolate → 2-Dehydropantoate + 5,6,7,8-Tetrahydrofolate  (cytosol)
   Rhea 11824, 11825; KEGG R01226; MetaNetX MNXR101702

93. 2-dehydropantoate 2-reductase (DPR), EC 1.1.1.169
   2-Dehydropantoate + H+ + NADPH → NADP+ + (R)-Pantoate  (cytosol)
   Rhea 16233, 16234; KEGG R02472; MetaNetX MNXR97779

94. Pantothenate synthase (PANTS), EC 6.3.2.1
   Beta-Alanine + ATP + (R)-Pantoate → AMP + H+ + (R)-Pantothenate + Diphosphate  (cytosol)
   Genes: k141_59_13
   Rhea 10912, 10913; KEGG R02473; MetaNetX MNXR102345

95. Pantothenate kinase (PNTK), EC 2.7.1.33
   ATP + (R)-Pantothenate → D-4'-Phosphopantothenate + ADP + H+  (cytosol)
   Genes: k141_12_4 or k141_74_129
   Rhea 16373, 16374; KEGG R03018; MetaNetX MNXR103050

96. Phosphopantothenate-cysteine ligase (PPNCL2), EC 6.3.2.5
   D-4'-Phosphopantothenate + CTP + L-Cysteine → N-((R)-4-Phosphopantothenoyl)-L-cysteine + CMP + H+ + Diphosphate  (cytosol)
   Genes: k141_59_2
   Rhea 19397, 19398; KEGG R04231; MetaNetX MNXR103119

97. Phosphopantothenoylcysteine decarboxylase (PPCDC), EC 4.1.1.36
   N-((R)-4-Phosphopantothenoyl)-L-cysteine + H+ → CO2 + Pantetheine 4'-phosphate  (cytosol)
   Genes: k141_59_2
   Rhea 16793, 16794; KEGG R03269; MetaNetX MNXR103098

98. Pantetheine-phosphate adenylyltransferase (PTPATi), EC 2.7.7.3
   ATP + H+ + Pantetheine 4'-phosphate → Dephospho-CoA + Diphosphate  (cytosol)
   Genes: k141_17_70
   Rhea 19801, 19802; KEGG R03035; MetaNetX MNXR95892

99. Pyridoxine 5'-phosphate oxidase (PDX5POi), EC 1.4.3.5
   O2 + Pyridoxine 5'-phosphate → Hydrogen peroxide + Pyridoxal 5'-phosphate  (cytosol)
   Genes: k141_76_28
   Rhea 15149, 15150; KEGG R00278; MetaNetX MNXR102438

100. Pyridoxine 5-phosphate phosphatase (PDXPP), EC 3.1.3.74
   H2O + Pyridoxine 5'-phosphate → Phosphate + Pyridoxine  (cytosol)
   Genes: k141_40_2
   Rhea 25112, 25113; KEGG R01911; MetaNetX MNXR102440

101. Pyridoxine kinase (PYDXNK), EC 2.7.1.35
   ATP + Pyridoxine → ADP + H+ + Pyridoxine 5'-phosphate  (cytosol)
   Rhea 25108, 25109; KEGG R01909; MetaNetX MNXR103362

Genes: k141_66_46, k141_74_179, k141_74_178, k141_17_106, k141_85_32, k141_61_45, k141_74_97, k141_63_49, k141_10_24, k141_12_6, k141_17_82, k141_22_24, k141_17_12, k141_81_2, k141_76_20, k141_59_11, k141_85_19, k141_35_1, k141_52_14, k141_66_5, k141_74_20, k141_12_37, k141_63_25, k141_74_145, k141_9_55, k141_82_10, k141_17_63, k141_26_49, k141_83_3, k141_22_9, k141_52_107, k141_16_21, k141_63_23, k141_7_24, k141_46_6, k141_46_8, k141_85_33, k141_35_53, k141_61_22, k141_63_27, k141_74_80, k141_75_18, k141_17_116, k141_9_41, k141_31_48, k141_3_4, k141_61_44, k141_31_31, k141_45_17, k141_59_13, k141_46_25, k141_76_28, k141_40_2, k141_31_30, k141_12_4, k141_74_129, k141_59_2, k141_81_11, k141_17_70, k141_61_46, k141_17_134, k141_74_100, k141_16_10, k141_31_66, k141_63_42, k141_61_56, k141_16_2, k141_17_132